A KEGG organism pathway
Organism: Streptococcus pyogenes MGAS10394 (serotype M6) (Prokaryotes > Bacteria > Bacilli > Streptococcus)
The steps and any description are KEGG's general ones. This genome's genes are matched to them by orthology.

Reactions
* Propanoyl phosphate <=> Propanoyl-CoA. Propanoyl-CoA + Orthophosphate <=> Propanoyl phosphate + CoA (R00921, EC 2.3.1.8). Catalysed by phosphate acetyltransferase: M6_Spy0848.
* 2-Oxobutanoate <=> Propanoyl-CoA. 2-Oxobutanoate + CoA <=> Propanoyl-CoA + Formate (R06987, EC 2.3.1.54). Catalysed by formate C-acetyltransferase: M6_Spy1581.
* Enzyme N6-(dihydrolipoyl)lysine => Enzyme N6-(lipoyl)lysine. Enzyme N6-(dihydrolipoyl)lysine + NAD+ <=> Enzyme N6-(lipoyl)lysine + NADH + H+ (R07618, EC 1.8.1.4). Catalysed by dihydrolipoyl dehydrogenase: M6_Spy0779.
* Propanoate <=> Propanoyl phosphate. ATP + Propanoate <=> ADP + Propanoyl phosphate (R01353, EC 2.7.2.1). Catalysed by acetate kinase: M6_Spy0142.
* Acetyl-CoA => Malonyl-CoA. ATP + Acetyl-CoA + HCO3- <=> ADP + Orthophosphate + Malonyl-CoA (R00742, EC 6.4.1.2). Catalysed by acetyl-CoA carboxylase, biotin carboxylase subunit: M6_Spy1480; acetyl-CoA carboxylase carboxyl transferase subunit alpha: M6_Spy1478; acetyl-CoA carboxylase carboxyl transferase subunit beta: M6_Spy1479; acetyl-CoA carboxylase biotin carboxyl carrier protein: M6_Spy1482.
* 2-Hydroxybutanoic acid <=> 2-Oxobutanoate. 2-Hydroxybutanoic acid + NAD+ <=> 2-Oxobutanoate + NADH + H+ (R01000, EC 1.1.1.27). Catalysed by L-lactate dehydrogenase: M6_Spy0869.
* Hydroxyacetone => Propane-1,2-diol. Propane-1,2-diol + NAD+ <=> Hydroxyacetone + NADH + H+ (R10717, EC 1.1.1.6). Catalysed by glycerol dehydrogenase: M6_Spy1741.
* (S)-Lactaldehyde <=> Methylglyoxal. (S)-Lactaldehyde + NAD+ <=> Methylglyoxal + NADH + H+ (R10715, EC 1.1.1.6). Catalysed by glycerol dehydrogenase: M6_Spy1741.

This pathway is Propanoate metabolism - Streptococcus pyogenes MGAS10394 (serotype M6).
KEGG pathway spa00640
Class: Metabolism > Carbohydrate metabolism
